# Degradation of aromatic compounds - Candidatus Pseudomonas adelgestsugas
KEGG pathway pade01220
Organism: Candidatus Pseudomonas adelgestsugas (Prokaryotes > Bacteria > other Gammaproteobacteria > Pseudomonas)
Projected from a reference pathway through KEGG orthologs, so not all of it need apply to this organism.
Class: Pathway map

Reactions:
* Phenol => 4-Hydroxybenzoate. 4-Hydroxybenzoate <=> Phenol + CO2 (R01238, EC 4.1.1.61). Catalysed by flavin prenyltransferase: C3B55_00321.
